One subsystem of EMBL GEMs Serratia fonticola DSM 4576, a genome-scale metabolic model of Serratia fonticola DSM 4576: 225 reactions and 22 genes (part 1 of 2).
The model file names no subsystems; reactions are grouped by the subsystem or pathway that their identifiers have in BiGG, VMH, KEGG or MetaCyc, so a group may be only a fragment of its pathway.

1. Acyl-(acyl carrier protein):phosphate acyltransferase (C12:0)
   Dodecanoyl-ACP (n-C12:0ACP) + H+ + Phosphate -> Acyl carrier protein + Dodecanoly-phosphate (n-C12:0)  (cytosol)
   Genes: acpP [WP_004719003_1] and plsX [WP_024528541_1]

2. Acyl-phosphate:glycerol-3-phosphate acyltransferase (C12:0)
   Dodecanoly-phosphate (n-C12:0) + Glycerol 3-phosphate -> 1-dodecanoyl-sn-glycerol 3-phosphate + H+ + Phosphate  (cytosol)
   Genes: plsY [WP_024483060_1]

3. 1-tetradecanoyl-sn-glycerol 3-phosphate O-acyltransferase (n-C12:0), EC 2.3.1.51
   1-dodecanoyl-sn-glycerol 3-phosphate + Dodecanoyl-ACP (n-C12:0ACP) -> Acyl carrier protein + 1,2-didodecanoyl-sn-glycerol 3-phosphate  (cytosol)
   Genes: WN53_RS04150 [WP_046808020_1] or olsF [WP_046808269_1]

4. CDP-diacylglycerol synthetase (n-C12:0), EC 2.7.7.41
   CTP + H+ + 1,2-didodecanoyl-sn-glycerol 3-phosphate -> CDP-1,2-didodecanoylglycerol + Diphosphate  (cytosol)
   Genes: cdsA [WP_021179914_1]

5. CDP-Diacylglycerol pyrophostatase (n-C12:0), EC 3.6.1.26
   CDP-1,2-didodecanoylglycerol + H2O -> CMP + 2 H+ + 1,2-didodecanoyl-sn-glycerol 3-phosphate  (cytosol)
   Genes: WN53_RS06740 [WP_024482832_1]

6. Phosphatidate phosphatase (n-C12:0)
   H2O + 1,2-didodecanoyl-sn-glycerol 3-phosphate -> 1,2-Diacyl-sn-glycerol (didodecanoyl, n-C12:0) + Phosphate  (cytosol)
   Genes: pgpB [WP_024486959_1]

7. Diacylglycerol kinase (n-C12:0)
   1,2-Diacyl-sn-glycerol (didodecanoyl, n-C12:0) + ATP -> ADP + H+ + 1,2-didodecanoyl-sn-glycerol 3-phosphate  (cytosol)
   Genes: WN53_RS05445 [WP_024483984_1]

8. Phosphatidylglycerol synthase (n-C12:0), EC 2.7.8.5
   CDP-1,2-didodecanoylglycerol + Glycerol 3-phosphate -> CMP + H+ + Phosphatidylglycerophosphate (didodecanoyl, n-C12:0)  (cytosol)
   Genes: pgsA [WP_021804755_1]

9. Phosphatidylglycerol phosphate phosphatase (n-C14:0), EC 3.1.3.27
   H2O + Phosphatidylglycerophosphate (didodecanoyl, n-C12:0) -> Phosphatidylglycerol (didodecanoyl, n-C12:0) + Phosphate  (cytosol)
   Genes: pgpB [WP_024486959_1]

10. Phosphatidylserine syntase (n-C12:0), EC 2.7.8.8
   CDP-1,2-didodecanoylglycerol + L-Serine -> CMP + H+ + Phosphatidylserine (didodecanoyl, n-C12:0)  (cytosol)
   Genes: WP_099049893.1

11. Phosphatidylserine decarboxylase (n-C12:0), EC 4.1.1.65
   H+ + Phosphatidylserine (didodecanoyl, n-C12:0) -> CO2 + Phosphatidylethanolamine (didodecanoyl, n-C12:0)  (cytosol)
   Genes: asd [WP_021182109_1]

12. Acylphosphatase (C12:0)
   Dodecanoly-phosphate (n-C12:0) + H2O -> Dodecanoate (n-C12:0) + 2 H+ + Phosphate  (cytosol)
   Genes: yccX [WP_021181988_1]

13. 2-acyl-glycerophospho-ethanolamine acyltransferase (n-C12:0)
   2-Acyl-sn-glycero-3-phosphoethanolamine (n-C12:0) + ATP + Dodecanoate (n-C12:0) -> AMP + Phosphatidylethanolamine (didodecanoyl, n-C12:0) + Diphosphate  (cytosol)
   Genes: aas [WP_046807994_1]

14. 2-acyl-glycerophospho-glycerol acyltransferase (n-C12:0)
   2-Acyl-sn-glycero-3-phosphoglycerol (n-C12:0) + ATP + Dodecanoate (n-C12:0) -> AMP + Phosphatidylglycerol (didodecanoyl, n-C12:0) + Diphosphate  (cytosol)
   Genes: aas [WP_046807994_1]

15. Acyl-(acyl carrier protein):phosphate acyltransferase (C14:0)
   H+ + Myristoyl-ACP (n-C14:0ACP) + Phosphate -> Acyl carrier protein + Tetradecanoyl-phosphate (n-C14:0)  (cytosol)
   Genes: acpP [WP_004719003_1] and plsX [WP_024528541_1]

16. Acyl-phosphate:glycerol-3-phosphate acyltransferase (C14:0)
   Glycerol 3-phosphate + Tetradecanoyl-phosphate (n-C14:0) -> 1-tetradecanoyl-sn-glycerol 3-phosphate + H+ + Phosphate  (cytosol)
   Genes: plsY [WP_024483060_1]

17. 1-tetradecanoyl-sn-glycerol 3-phosphate O-acyltransferase (n-C14:0), EC 2.3.1.51
   1-tetradecanoyl-sn-glycerol 3-phosphate + Myristoyl-ACP (n-C14:0ACP) -> Acyl carrier protein + 1,2-ditetradecanoyl-sn-glycerol 3-phosphate  (cytosol)
   Genes: WN53_RS04150 [WP_046808020_1] or olsF [WP_046808269_1]

18. CDP-diacylglycerol synthetase (n-C14:0), EC 2.7.7.41
   CTP + H+ + 1,2-ditetradecanoyl-sn-glycerol 3-phosphate -> CDP-1,2-ditetradecanoylglycerol + Diphosphate  (cytosol)
   Genes: cdsA [WP_021179914_1]

19. CDP-Diacylglycerol pyrophostatase (n-C14:0), EC 3.6.1.26
   CDP-1,2-ditetradecanoylglycerol + H2O -> CMP + 2 H+ + 1,2-ditetradecanoyl-sn-glycerol 3-phosphate  (cytosol)
   Genes: WN53_RS06740 [WP_024482832_1]

20. Phosphatidate phosphatase (n-C14:0)
   H2O + 1,2-ditetradecanoyl-sn-glycerol 3-phosphate -> 1,2-Diacyl-sn-glycerol (ditetradecanoyl, n-C14:0) + Phosphate  (cytosol)
   Genes: pgpB [WP_024486959_1]

21. Diacylglycerol kinase (n-C14:0)
   1,2-Diacyl-sn-glycerol (ditetradecanoyl, n-C14:0) + ATP -> ADP + H+ + 1,2-ditetradecanoyl-sn-glycerol 3-phosphate  (cytosol)
   Genes: WN53_RS05445 [WP_024483984_1]

22. Phosphatidylglycerol synthase (n-C14:0)
   CDP-1,2-ditetradecanoylglycerol + Glycerol 3-phosphate -> CMP + H+ + Phosphatidylglycerophosphate (ditetradecanoyl, n-C14:0)  (cytosol)
   Genes: pgsA [WP_021804755_1]

23. Phosphatidylglycerol phosphate phosphatase (n-C14:0)
   H2O + Phosphatidylglycerophosphate (ditetradecanoyl, n-C14:0) -> Phosphatidylglycerol (ditetradecanoyl, n-C14:0) + Phosphate  (cytosol)
   Genes: pgpB [WP_024486959_1]

24. Phosphatidylserine syntase (n-C14:0)
   CDP-1,2-ditetradecanoylglycerol + L-Serine -> CMP + H+ + Phosphatidylserine (ditetradecanoyl, n-C14:0)  (cytosol)
   Genes: WP_099049893.1

25. Phosphatidylserine decarboxylase (n-C14:0)
   H+ + Phosphatidylserine (ditetradecanoyl, n-C14:0) -> CO2 + Phosphatidylethanolamine (ditetradecanoyl, n-C14:0)  (cytosol)
   Genes: asd [WP_021182109_1]

26. Acylphosphatase (C14:0)
   H2O + Tetradecanoyl-phosphate (n-C14:0) -> 2 H+ + Phosphate + Tetradecanoate (n-C14:0)  (cytosol)
   Genes: yccX [WP_021181988_1]

27. 2-acyl-glycerophospho-ethanolamine acyltransferase (n-C14:0)
   2-Acyl-sn-glycero-3-phosphoethanolamine (n-C14:0) + ATP + Tetradecanoate (n-C14:0) -> AMP + Phosphatidylethanolamine (ditetradecanoyl, n-C14:0) + Diphosphate  (cytosol)
   Genes: aas [WP_046807994_1]

28. 2-acyl-glycerophospho-glycerol acyltransferase (n-C14:0)
   2-Acyl-sn-glycero-3-phosphoglycerol (n-C14:0) + ATP + Tetradecanoate (n-C14:0) -> AMP + Phosphatidylglycerol (ditetradecanoyl, n-C14:0) + Diphosphate  (cytosol)
   Genes: aas [WP_046807994_1]

29. Acyl-(acyl carrier protein):phosphate acyltransferase (C14:1)
   H+ + Phosphate + Cis-tetradec-7-enoyl-[acyl-carrier protein] (n-C14:1) -> Acyl carrier protein + Tetradecanoyl-phosphate (n-C14:1)  (cytosol)
   Genes: acpP [WP_004719003_1] and plsX [WP_024528541_1]

30. Acyl-phosphate:glycerol-3-phosphate acyltransferase (C14:1)
   Glycerol 3-phosphate + Tetradecanoyl-phosphate (n-C14:1) -> 1-tetradec-7-enoyl-sn-glycerol 3-phosphate + H+ + Phosphate  (cytosol)
   Genes: plsY [WP_024483060_1]

31. 1-tetradec-7-enoyl-sn-glycerol 3-phosphate O-acyltransferase (n-C14:1), EC 2.3.1.51
   1-tetradec-7-enoyl-sn-glycerol 3-phosphate + Cis-tetradec-7-enoyl-[acyl-carrier protein] (n-C14:1) -> Acyl carrier protein + 1,2-ditetradec-7-enoyl-sn-glycerol 3-phosphate  (cytosol)
   Genes: WN53_RS04150 [WP_046808020_1]

32. CDP-diacylglycerol synthetase (n-C14:1), EC 2.7.7.41
   CTP + H+ + 1,2-ditetradec-7-enoyl-sn-glycerol 3-phosphate -> CDP-1,2-ditetradec-7-enoylglycerol + Diphosphate  (cytosol)
   Genes: cdsA [WP_021179914_1]

33. CDP-Diacylglycerol pyrophostatase (n-C14:1), EC 3.6.1.26
   CDP-1,2-ditetradec-7-enoylglycerol + H2O -> CMP + 2 H+ + 1,2-ditetradec-7-enoyl-sn-glycerol 3-phosphate  (cytosol)
   Genes: WN53_RS06740 [WP_024482832_1]

34. Phosphatidate phosphatase (n-C14:1)
   H2O + 1,2-ditetradec-7-enoyl-sn-glycerol 3-phosphate -> 1,2-Diacyl-sn-glycerol (ditetradec-7-enoyl, n-C14:1) + Phosphate  (cytosol)
   Genes: pgpB [WP_024486959_1]

35. Diacylglycerol kinase (n-C14:1)
   1,2-Diacyl-sn-glycerol (ditetradec-7-enoyl, n-C14:1) + ATP -> ADP + H+ + 1,2-ditetradec-7-enoyl-sn-glycerol 3-phosphate  (cytosol)
   Genes: WN53_RS05445 [WP_024483984_1]

36. Phosphatidylglycerol synthase (n-C14:1)
   CDP-1,2-ditetradec-7-enoylglycerol + Glycerol 3-phosphate -> CMP + H+ + Phosphatidylglycerophosphate (ditetradec-7-enoyl, n-C14:1)  (cytosol)
   Genes: pgsA [WP_021804755_1]

37. Phosphatidylglycerol phosphate phosphatase (n-C14:1)
   H2O + Phosphatidylglycerophosphate (ditetradec-7-enoyl, n-C14:1) -> Phosphatidylglycerol (ditetradec-7-enoyl, n-C14:1) + Phosphate  (cytosol)
   Genes: pgpB [WP_024486959_1]

38. Phosphatidylserine syntase (n-C14:1)
   CDP-1,2-ditetradec-7-enoylglycerol + L-Serine -> CMP + H+ + Phosphatidylserine (ditetradec-7-enoyl, n-C14:1)  (cytosol)
   Genes: WP_099049893.1

39. Phosphatidylserine decarboxylase (n-C14:1)
   H+ + Phosphatidylserine (ditetradec-7-enoyl, n-C14:1) -> CO2 + Phosphatidylethanolamine (ditetradec-7-enoyl, n-C14:1)  (cytosol)
   Genes: asd [WP_021182109_1]

40. Acylphosphatase (C14:1)
   H2O + Tetradecanoyl-phosphate (n-C14:1) -> 2 H+ + Phosphate + Tetradecenoate (n-C14:1)  (cytosol)
   Genes: yccX [WP_021181988_1]

41. 2-acyl-glycerophospho-ethanolamine acyltransferase (n-C14:1)
   2-Acyl-sn-glycero-3-phosphoethanolamine (n-C14:1) + ATP + Tetradecenoate (n-C14:1) -> AMP + Phosphatidylethanolamine (ditetradec-7-enoyl, n-C14:1) + Diphosphate  (cytosol)
   Genes: aas [WP_046807994_1]

42. 2-acyl-glycerophospho-glycerol acyltransferase (n-C14:1)
   2-Acyl-sn-glycero-3-phosphoglycerol (n-C14:1) + ATP + Tetradecenoate (n-C14:1) -> AMP + Phosphatidylglycerol (ditetradec-7-enoyl, n-C14:1) + Diphosphate  (cytosol)
   Genes: aas [WP_046807994_1]

43. Acyl-(acyl carrier protein):phosphate acyltransferase (C16:0)
   H+ + Palmitoyl-ACP (n-C16:0ACP) + Phosphate -> Acyl carrier protein + Hexadecanoyl-phosphate (n-C16:0)  (cytosol)
   Genes: acpP [WP_004719003_1] and plsX [WP_024528541_1]

44. Acyl-phosphate:glycerol-3-phosphate acyltransferase (C16:0)
   Glycerol 3-phosphate + Hexadecanoyl-phosphate (n-C16:0) -> 1-hexadecanoyl-sn-glycerol 3-phosphate + H+ + Phosphate  (cytosol)
   Genes: plsY [WP_024483060_1]

45. 1-hexadecanoyl-sn-glycerol 3-phosphate O-acyltransferase (n-C16:0), EC 2.3.1.51
   1-hexadecanoyl-sn-glycerol 3-phosphate + Palmitoyl-ACP (n-C16:0ACP) -> Acyl carrier protein + 1,2-dihexadecanoyl-sn-glycerol 3-phosphate  (cytosol)
   Genes: WN53_RS04150 [WP_046808020_1] or olsF [WP_046808269_1]

46. CDP-diacylglycerol synthetase (n-C16:0), EC 2.7.7.41
   CTP + H+ + 1,2-dihexadecanoyl-sn-glycerol 3-phosphate -> CDP-1,2-dihexadecanoylglycerol + Diphosphate  (cytosol)
   Genes: cdsA [WP_021179914_1]

47. CDP-Diacylglycerol pyrophostatase (n-C16:0), EC 3.6.1.26
   CDP-1,2-dihexadecanoylglycerol + H2O -> CMP + 2 H+ + 1,2-dihexadecanoyl-sn-glycerol 3-phosphate  (cytosol)
   Genes: WN53_RS06740 [WP_024482832_1]

48. Phosphatidate phosphatase (n-C16:0), EC 3.1.3.4
   H2O + 1,2-dihexadecanoyl-sn-glycerol 3-phosphate -> 1,2-Diacyl-sn-glycerol (dihexadecanoyl, n-C16:0) + Phosphate  (cytosol)
   Genes: pgpB [WP_024486959_1]

49. Diacylglycerol kinase (n-C16:0), EC 2.7.1.107
   1,2-Diacyl-sn-glycerol (dihexadecanoyl, n-C16:0) + ATP -> ADP + H+ + 1,2-dihexadecanoyl-sn-glycerol 3-phosphate  (cytosol)
   Genes: WN53_RS05445 [WP_024483984_1]

50. CDPPT160
   CDP-1,2-dihexadecanoylglycerol + Myo-Inositol -> CMP + H+ + Phosphatidyl 1D myo inositol  (cytosol)

51. Phosphatidylglycerol synthase (n-C16:0), EC 2.7.8.5
   CDP-1,2-dihexadecanoylglycerol + Glycerol 3-phosphate -> CMP + H+ + Phosphatidylglycerophosphate (dihexadecanoyl, n-C16:0)  (cytosol)
   Genes: pgsA [WP_021804755_1]

52. Phosphatidylglycerol phosphate phosphatase (n-C16:0), EC 3.1.3.27
   H2O + Phosphatidylglycerophosphate (dihexadecanoyl, n-C16:0) -> Phosphatidylglycerol (dihexadecanoyl, n-C16:0) + Phosphate  (cytosol)
   Genes: pgpB [WP_024486959_1]

53. Phosphatidylserine syntase (n-C16:0), EC 2.7.8.8
   CDP-1,2-dihexadecanoylglycerol + L-Serine -> CMP + H+ + Phosphatidylserine (dihexadecanoyl, n-C16:0)  (cytosol)
   Genes: WP_099049893.1

54. Phosphatidylserine decarboxylase (n-C16:0), EC 4.1.1.65
   H+ + Phosphatidylserine (dihexadecanoyl, n-C16:0) -> CO2 + Phosphatidylethanolamine (dihexadecanoyl, n-C16:0)  (cytosol)
   Genes: asd [WP_021182109_1]

55. Acylphosphatase (C16:0)
   H2O + Hexadecanoyl-phosphate (n-C16:0) -> 2 H+ + Hexadecanoate (n-C16:0) + Phosphate  (cytosol)
   Genes: yccX [WP_021181988_1]

56. 2-acyl-glycerophospho-ethanolamine acyltransferase (n-C16:0), EC 2.3.1.40
   2-Acyl-sn-glycero-3-phosphoethanolamine (n-C16:0) + ATP + Hexadecanoate (n-C16:0) -> AMP + Phosphatidylethanolamine (dihexadecanoyl, n-C16:0) + Diphosphate  (cytosol)
   Genes: aas [WP_046807994_1]

57. 2-acyl-glycerophospho-glycerol acyltransferase (n-C16:0)
   2-Acyl-sn-glycero-3-phosphoglycerol (n-C16:0) + ATP + Hexadecanoate (n-C16:0) -> AMP + Phosphatidylglycerol (dihexadecanoyl, n-C16:0) + Diphosphate  (cytosol)
   Genes: aas [WP_046807994_1]

58. Acyl-(acyl carrier protein):phosphate acyltransferase (C16:1)
   H+ + Cis-hexadec-9-enoyl-[acyl-carrier protein] (n-C16:1) + Phosphate -> Acyl carrier protein + Hexadecanoyl-phosphate (n-C16:1)  (cytosol)
   Genes: acpP [WP_004719003_1] and plsX [WP_024528541_1]

59. Acyl-phosphate:glycerol-3-phosphate acyltransferase (C16:1)
   Glycerol 3-phosphate + Hexadecanoyl-phosphate (n-C16:1) -> 1-hexadec-9-enoyl-sn-glycerol 3-phosphate + H+ + Phosphate  (cytosol)
   Genes: plsY [WP_024483060_1]

60. 1-hexadec-7-enoyl-sn-glycerol 3-phosphate O-acyltransferase (n-C16:1), EC 2.3.1.51
   1-hexadec-9-enoyl-sn-glycerol 3-phosphate + Cis-hexadec-9-enoyl-[acyl-carrier protein] (n-C16:1) -> Acyl carrier protein + 1,2-dihexadec-9-enoyl-sn-glycerol 3-phosphate  (cytosol)
   Genes: WN53_RS04150 [WP_046808020_1] or olsF [WP_046808269_1]

61. CDP-diacylglycerol synthetase (n-C16:1), EC 2.7.7.41
   CTP + H+ + 1,2-dihexadec-9-enoyl-sn-glycerol 3-phosphate -> CDP-1,2-dihexadec-9-enoylglycerol + Diphosphate  (cytosol)
   Genes: cdsA [WP_021179914_1]

62. CDP-Diacylglycerol pyrophostatase (n-C16:1), EC 3.6.1.26
   CDP-1,2-dihexadec-9-enoylglycerol + H2O -> CMP + 2 H+ + 1,2-dihexadec-9-enoyl-sn-glycerol 3-phosphate  (cytosol)
   Genes: WN53_RS06740 [WP_024482832_1]

63. Phosphatidate phosphatase (n-C16:1)
   H2O + 1,2-dihexadec-9-enoyl-sn-glycerol 3-phosphate -> 1,2-Diacyl-sn-glycerol (dihexadec-9-enoyl, n-C16:1) + Phosphate  (cytosol)
   Genes: pgpB [WP_024486959_1]

64. Diacylglycerol kinase (n-C16:1)
   1,2-Diacyl-sn-glycerol (dihexadec-9-enoyl, n-C16:1) + ATP -> ADP + H+ + 1,2-dihexadec-9-enoyl-sn-glycerol 3-phosphate  (cytosol)
   Genes: WN53_RS05445 [WP_024483984_1]

65. Phosphatidylglycerol synthase (n-C16:1), EC 2.7.8.5
   CDP-1,2-dihexadec-9-enoylglycerol + Glycerol 3-phosphate -> CMP + H+ + Phosphatidylglycerophosphate (dihexadec-9-enoyl, n-C16:1)  (cytosol)
   Genes: pgsA [WP_021804755_1]

66. Phosphatidylglycerol phosphate phosphatase (n-C16:1), EC 3.1.3.27
   H2O + Phosphatidylglycerophosphate (dihexadec-9-enoyl, n-C16:1) -> Phosphatidylglycerol (dihexadec-9-enoyl, n-C16:1) + Phosphate  (cytosol)
   Genes: pgpB [WP_024486959_1]

67. Phosphatidylserine syntase (n-C16:1), EC 2.7.8.8
   CDP-1,2-dihexadec-9-enoylglycerol + L-Serine -> CMP + H+ + Phosphatidylserine (dihexadec-9-enoyl, n-C16:1)  (cytosol)
   Genes: WP_099049893.1

68. Phosphatidylserine decarboxylase (n-C16:1), EC 4.1.1.65
   H+ + Phosphatidylserine (dihexadec-9-enoyl, n-C16:1) -> CO2 + Phosphatidylethanolamine (dihexadec-9enoyl, n-C16:1)  (cytosol)
   Genes: asd [WP_021182109_1]

69. Acylphosphatase (C16:1)
   H2O + Hexadecanoyl-phosphate (n-C16:1) -> 2 H+ + Hexadecenoate (n-C16:1) + Phosphate  (cytosol)
   Genes: yccX [WP_021181988_1]

70. 2-acyl-glycerophospho-ethanolamine acyltransferase (n-C16:1)
   2-Acyl-sn-glycero-3-phosphoethanolamine (n-C16:1) + ATP + Hexadecenoate (n-C16:1) -> AMP + Phosphatidylethanolamine (dihexadec-9enoyl, n-C16:1) + Diphosphate  (cytosol)
   Genes: aas [WP_046807994_1]

71. 2-acyl-glycerophospho-glycerol acyltransferase (n-C16:1)
   2-Acyl-sn-glycero-3-phosphoglycerol (n-C16:1) + ATP + Hexadecenoate (n-C16:1) -> AMP + Phosphatidylglycerol (dihexadec-9-enoyl, n-C16:1) + Diphosphate  (cytosol)
   Genes: aas [WP_046807994_1]

72. Acyl-(acyl carrier protein):phosphate acyltransferase (C18:0)
   H+ + Octadecanoyl-ACP (n-C18:0ACP) + Phosphate -> Acyl carrier protein + Octadecanoyl-phosphate (n-C18:0)  (cytosol)
   Genes: acpP [WP_004719003_1] and plsX [WP_024528541_1]

73. Acyl-phosphate:glycerol-3-phosphate acyltransferase (C18:0)
   Glycerol 3-phosphate + Octadecanoyl-phosphate (n-C18:0) -> 1-octadecanoyl-sn-glycerol 3-phosphate + H+ + Phosphate  (cytosol)
   Genes: plsY [WP_024483060_1]

74. 1-octadecanoyl-sn-glycerol 3-phosphate O-acyltransferase (n-C18:0), EC 2.3.1.51
   1-octadecanoyl-sn-glycerol 3-phosphate + Octadecanoyl-ACP (n-C18:0ACP) -> Acyl carrier protein + 1,2-dioctadecanoyl-sn-glycerol 3-phosphate  (cytosol)
   Genes: WN53_RS04150 [WP_046808020_1] or olsF [WP_046808269_1]

75. CDP-diacylglycerol synthetase (n-C18:0), EC 2.7.7.41
   CTP + H+ + 1,2-dioctadecanoyl-sn-glycerol 3-phosphate -> CDP-1,2-dioctadecanoylglycerol + Diphosphate  (cytosol)
   Genes: cdsA [WP_021179914_1]

76. CDP-Diacylglycerol pyrophostatase (n-C18:0), EC 3.6.1.26
   CDP-1,2-dioctadecanoylglycerol + H2O -> CMP + 2 H+ + 1,2-dioctadecanoyl-sn-glycerol 3-phosphate  (cytosol)
   Genes: WN53_RS06740 [WP_024482832_1]

77. Phosphatidate phosphatase (n-C18:0)
   H2O + 1,2-dioctadecanoyl-sn-glycerol 3-phosphate -> 1,2-Diacyl-sn-glycerol (dioctadecanoyl, n-C18:0) + Phosphate  (cytosol)
   Genes: pgpB [WP_024486959_1]

78. Diacylglycerol kinase (n-C18:0)
   1,2-Diacyl-sn-glycerol (dioctadecanoyl, n-C18:0) + ATP -> ADP + H+ + 1,2-dioctadecanoyl-sn-glycerol 3-phosphate  (cytosol)
   Genes: WN53_RS05445 [WP_024483984_1]

79. Phosphatidylglycerol synthase (n-C18:0), EC 2.7.8.5
   CDP-1,2-dioctadecanoylglycerol + Glycerol 3-phosphate -> CMP + H+ + Phosphatidylglycerophosphate (dioctadecanoyl, n-C18:0)  (cytosol)
   Genes: pgsA [WP_021804755_1]

80. Phosphatidylglycerol phosphate phosphatase (n-C18:0), EC 3.1.3.27
   H2O + Phosphatidylglycerophosphate (dioctadecanoyl, n-C18:0) -> Phosphatidylglycerol (dioctadecanoyl, n-C18:0) + Phosphate  (cytosol)
   Genes: pgpB [WP_024486959_1]

81. Phosphatidylserine syntase (n-C18:0), EC 2.7.8.8
   CDP-1,2-dioctadecanoylglycerol + L-Serine -> CMP + H+ + Phosphatidylserine (dioctadecanoyl, n-C18:0)  (cytosol)
   Genes: WP_099049893.1

82. Phosphatidylserine decarboxylase (n-C18:0), EC 4.1.1.65
   H+ + Phosphatidylserine (dioctadecanoyl, n-C18:0) -> CO2 + Phosphatidylethanolamine (dioctadecanoyl, n-C18:0)  (cytosol)
   Genes: asd [WP_021182109_1]

83. Acylphosphatase (C18:0)
   H2O + Octadecanoyl-phosphate (n-C18:0) -> 2 H+ + Octadecanoate (n-C18:0) + Phosphate  (cytosol)
   Genes: yccX [WP_021181988_1]

84. 2-acyl-glycerophospho-ethanolamine acyltransferase (n-C18:0), EC 2.3.1.40
   2-Acyl-sn-glycero-3-phosphoethanolamine (n-C18:0) + ATP + Octadecanoate (n-C18:0) -> AMP + Phosphatidylethanolamine (dioctadecanoyl, n-C18:0) + Diphosphate  (cytosol)
   Genes: aas [WP_046807994_1]

85. 2-acyl-glycerophospho-glycerol acyltransferase (n-C18:0)
   2-Acyl-sn-glycero-3-phosphoglycerol (n-C18:0) + ATP + Octadecanoate (n-C18:0) -> AMP + Phosphatidylglycerol (dioctadecanoyl, n-C18:0) + Diphosphate  (cytosol)
   Genes: aas [WP_046807994_1]

86. Acyl-(acyl carrier protein):phosphate acyltransferase (C18:1)
   H+ + Cis-octadec-11-enoyl-[acyl-carrier protein] (n-C18:1) + Phosphate -> Acyl carrier protein + Octadecanoyl-phosphate (n-C18:1)  (cytosol)
   Genes: acpP [WP_004719003_1] and plsX [WP_024528541_1]

87. Acyl-phosphate:glycerol-3-phosphate acyltransferase (C18:1)
   Glycerol 3-phosphate + Octadecanoyl-phosphate (n-C18:1) -> 1-octadec-11-enoyl-sn-glycerol 3-phosphate + H+ + Phosphate  (cytosol)
   Genes: plsY [WP_024483060_1]

88. 1-octadec-7-enoyl-sn-glycerol 3-phosphate O-acyltransferase (n-C18:1), EC 2.3.1.51
   1-octadec-11-enoyl-sn-glycerol 3-phosphate + Cis-octadec-11-enoyl-[acyl-carrier protein] (n-C18:1) -> Acyl carrier protein + 1,2-dioctadec-11-enoyl-sn-glycerol 3-phosphate  (cytosol)
   Genes: WN53_RS04150 [WP_046808020_1] or olsF [WP_046808269_1]

89. CDP-diacylglycerol synthetase (n-C18:1), EC 2.7.7.41
   CTP + H+ + 1,2-dioctadec-11-enoyl-sn-glycerol 3-phosphate -> CDP-1,2-dioctadec-11-enoylglycerol + Diphosphate  (cytosol)
   Genes: cdsA [WP_021179914_1]

90. CDP-Diacylglycerol pyrophostatase (n-C18:1), EC 3.6.1.26
   CDP-1,2-dioctadec-11-enoylglycerol + H2O -> CMP + 2 H+ + 1,2-dioctadec-11-enoyl-sn-glycerol 3-phosphate  (cytosol)
   Genes: WN53_RS06740 [WP_024482832_1]

91. Phosphatidate phosphatase (n-C18:1)
   H2O + 1,2-dioctadec-11-enoyl-sn-glycerol 3-phosphate -> 1,2-Diacyl-sn-glycerol (dioctadec-11-enoyl, n-C18:1) + Phosphate  (cytosol)
   Genes: pgpB [WP_024486959_1]

92. Diacylglycerol kinase (n-C18:1)
   1,2-Diacyl-sn-glycerol (dioctadec-11-enoyl, n-C18:1) + ATP -> ADP + H+ + 1,2-dioctadec-11-enoyl-sn-glycerol 3-phosphate  (cytosol)
   Genes: WN53_RS05445 [WP_024483984_1]

93. Phosphatidylglycerol synthase (n-C18:1), EC 2.7.8.5
   CDP-1,2-dioctadec-11-enoylglycerol + Glycerol 3-phosphate -> CMP + H+ + Phosphatidylglycerophosphate (dioctadec-11-enoyl, n-C18:1)  (cytosol)
   Genes: pgsA [WP_021804755_1]

94. Phosphatidylglycerol phosphate phosphatase (n-C18:1), EC 3.1.3.27
   H2O + Phosphatidylglycerophosphate (dioctadec-11-enoyl, n-C18:1) -> Phosphatidylglycerol (dioctadec-11-enoyl, n-C18:1) + Phosphate  (cytosol)
   Genes: pgpB [WP_024486959_1]

95. Phosphatidylserine syntase (n-C18:1), EC 2.7.8.8
   CDP-1,2-dioctadec-11-enoylglycerol + L-Serine -> CMP + H+ + Phosphatidylserine (dioctadec-11-enoyl, n-C18:1)  (cytosol)
   Genes: WP_099049893.1

96. Phosphatidylserine decarboxylase (n-C18:1), EC 4.1.1.65
   H+ + Phosphatidylserine (dioctadec-11-enoyl, n-C18:1) -> CO2 + Phosphatidylethanolamine (dioctadec-11-enoyl, n-C18:1)  (cytosol)
   Genes: asd [WP_021182109_1]

97. Acylphosphatase (C18:1)
   H2O + Octadecanoyl-phosphate (n-C18:1) -> 2 H+ + Octadecenoate (n-C18:1) + Phosphate  (cytosol)
   Genes: yccX [WP_021181988_1]

98. 2-acyl-glycerophospho-ethanolamine acyltransferase (n-C18:1)
   2-Acyl-sn-glycero-3-phosphoethanolamine (n-C18:1) + ATP + Octadecenoate (n-C18:1) -> AMP + Phosphatidylethanolamine (dioctadec-11-enoyl, n-C18:1) + Diphosphate  (cytosol)
   Genes: aas [WP_046807994_1]

99. 2-acyl-glycerophospho-glycerol acyltransferase (n-C18:1)
   2-Acyl-sn-glycero-3-phosphoglycerol (n-C18:1) + ATP + Octadecenoate (n-C18:1) -> AMP + Phosphatidylglycerol (dioctadec-11-enoyl, n-C18:1) + Diphosphate  (cytosol)
   Genes: aas [WP_046807994_1]

100. Aldose reductase (acetol)
   Acetol + H+ + NADH -> (R)-Propane-1,2-diol + NAD+  (cytosol)

101. Glycerol-3-phosphate dehydrogenase (NADP), EC 1.1.1.94
   Dihydroxyacetone phosphate + H+ + NADPH -> Glycerol 3-phosphate + NADP+  (cytosol)
   Genes: gpsA [WP_024482901_1]

102. Glycerol-3-phosphate acyltransferase (C12:0), EC 2.3.1.15
   Dodecanoyl-ACP (n-C12:0ACP) + Glycerol 3-phosphate -> 1-dodecanoyl-sn-glycerol 3-phosphate + Acyl carrier protein  (cytosol)
   Genes: plsB [WP_024483985_1] or (acpP [WP_004719003_1] and plsB [WP_024483985_1])

103. Glycerol-3-phosphate acyltransferase (C14:0), EC 2.3.1.15
   Glycerol 3-phosphate + Myristoyl-ACP (n-C14:0ACP) -> 1-tetradecanoyl-sn-glycerol 3-phosphate + Acyl carrier protein  (cytosol)
   Genes: plsB [WP_024483985_1] or (acpP [WP_004719003_1] and plsB [WP_024483985_1])

104. Glycerol-3-phosphate acyltransferase (C14:1), EC 2.3.1.15
   Glycerol 3-phosphate + Cis-tetradec-7-enoyl-[acyl-carrier protein] (n-C14:1) -> 1-tetradec-7-enoyl-sn-glycerol 3-phosphate + Acyl carrier protein  (cytosol)
   Genes: plsB [WP_024483985_1] or (acpP [WP_004719003_1] and plsB [WP_024483985_1])

105. Glycerol-3-phosphate acyltransferase (C16:0), EC 2.3.1.15
   Glycerol 3-phosphate + Palmitoyl-ACP (n-C16:0ACP) -> 1-hexadecanoyl-sn-glycerol 3-phosphate + Acyl carrier protein  (cytosol)
   Genes: plsB [WP_024483985_1] or (acpP [WP_004719003_1] and plsB [WP_024483985_1])

106. Glycerol-3-phosphate acyltransferase (C16:1), EC 2.3.1.15
   Glycerol 3-phosphate + Cis-hexadec-9-enoyl-[acyl-carrier protein] (n-C16:1) -> 1-hexadec-9-enoyl-sn-glycerol 3-phosphate + Acyl carrier protein  (cytosol)
   Genes: plsB [WP_024483985_1] or (acpP [WP_004719003_1] and plsB [WP_024483985_1])

107. Glycerol-3-phosphate acyltransferase (C18:0), EC 2.3.1.15
   Glycerol 3-phosphate + Octadecanoyl-ACP (n-C18:0ACP) -> 1-octadecanoyl-sn-glycerol 3-phosphate + Acyl carrier protein  (cytosol)
   Genes: plsB [WP_024483985_1] or (acpP [WP_004719003_1] and plsB [WP_024483985_1])

108. Glycerol-3-phosphate acyltransferase (C18:1), EC 2.3.1.15
   Glycerol 3-phosphate + Cis-octadec-11-enoyl-[acyl-carrier protein] (n-C18:1) -> 1-octadec-11-enoyl-sn-glycerol 3-phosphate + Acyl carrier protein  (cytosol)
   Genes: plsB [WP_024483985_1] or (acpP [WP_004719003_1] and plsB [WP_024483985_1])

109. Glycerophosphodiester phosphodiesterase (Glycerophosphocholine), EC 3.1.4.46
   Sn-Glycero-3-phosphocholine + H2O -> Choline + Glycerol 3-phosphate + H+  (cytosol)
   Genes: ugpQ [WP_024484626_1] or glpQ [WP_024484655_1]

110. Glycerophosphodiester phosphodiesterase (Glycerophosphocholine), EC 3.1.4.46
   Sn-Glycero-3-phosphocholine + H2O -> Choline + Glycerol 3-phosphate + H+  (periplasm)
   Genes: glpQ [WP_024484655_1]

111. Glycerophosphodiester phosphodiesterase (Glycerophosphoserine), EC 3.1.4.46
   Glycerophosphoserine + H2O -> Glycerol 3-phosphate + H+ + L-Serine  (cytosol)
   Genes: ugpQ [WP_024484626_1] or glpQ [WP_024484655_1]

112. Glycerophosphodiester phosphodiesterase (Glycerophosphoserine), EC 3.1.4.46
   Glycerophosphoserine + H2O -> Glycerol 3-phosphate + H+ + L-Serine  (periplasm)
   Genes: glpQ [WP_024484655_1]

113. Glycerophosphodiester phosphodiesterase (Glycerophosphoinositol), EC 3.1.4.44
   Sn-Glycero-3-phospho-1-inositol + H2O -> Glycerol 3-phosphate + H+ + Myo-Inositol  (cytosol)
   Genes: ugpQ [WP_024484626_1] or glpQ [WP_024484655_1]

114. Glycerophosphodiester phosphodiesterase (Glycerophosphoinositol), EC 3.1.4.44
   Sn-Glycero-3-phospho-1-inositol + H2O -> Glycerol 3-phosphate + H+ + Myo-Inositol  (periplasm)
   Genes: glpQ [WP_024484655_1]

115. Lysophospholipase L2 (2-acylglycerophosphotidate, n-C12:0), EC 3.1.1.5
   2-dodecanoyl-sn-glycerol 3-phosphate + H2O -> Dodecanoate (n-C12:0) + Glycerol 3-phosphate + 2 H+  (cytosol)
   Genes: pldB [WP_024484659_1]

Subsystem: Glycerophospholipid metabolism